Terpenoid backbone biosynthesis in Intrasporangium calvum (strain ATCC 23552 / DSM 43043 / JCM 3097 / NBRC 12989 / 7 KIP)
Subsystem of Path2Models BMID000000140455, a genome-scale metabolic model of Intrasporangium calvum (strain ATCC 23552 / DSM 43043 / JCM 3097 / NBRC 12989 / 7 KIP). It holds 19 reactions and 26 genes.
The model assigns no subsystems; reactions are grouped by the KEGG pathway of their KEGG reaction, so a group may be only a fragment of its pathway. Arrows are two-way because the pipeline did not curate directions.

reaction | equation | compartment | EC | gene rule | PMID
Acetyl-CoA:acetyl-CoA C-acetyltransferase | CoA + acetoacetyl-CoA(4-) <=> 2 acetyl-CoA(4-) | intracellular | 2.3.1.16, 2.3.1.9 | Intca_0938 or Intca_1413 or Intca_1890 or Intca_2410 | -
1-Deoxy-D-xylulose-5-phosphate pyruvate-lyase (carboxylating) | H(+) + pyruvate + D-glyceraldehyde 3-phosphate <=> CO(2) + 1-deoxy-D-xylulose 5-phosphate(2-) | intracellular | 2.2.1.7 | Intca_1925 or MetaCyc_GH9U_1962_MONOMER | -
1-Deoxy-D-xylulose-5-phosphate isomeroreductase | H(+) + NADPH + 1-deoxy-D-xylulose 5-phosphate(2-) <=> 2-C-methyl-D-erythritol 4-phosphate(2-) + NADP(+) | intracellular | 1.1.1.267 | Intca_2243 or MetaCyc_GH9U_2284_MONOMER | -
CTP: 2-C-Methyl-D-erythritol 4-phosphate cytidylyltransferase | H(+) + diphosphate(3-) + 4-CDP-2-C-methyl-D-erythritol(2-) <=> H(+) + 2-C-methyl-D-erythritol 4-phosphate(2-) + CTP(3-) | intracellular | 2.7.7.60 | Intca_2926 or MetaCyc_GH9U_2977_MONOMER | -
dimethyallyl diphosphate:NADP+ oxidoreductase | Dimethylallyl diphosphate + H2O + NADP(+) <=> H(+) + NADPH + 1-hydroxy-2-methyl-2-(E)-butenyl 4-diphosphate | intracellular | 1.17.1.2 | Intca_2689 or MetaCyc_GH9U_2734_MONOMER | -
(E)-4-hydroxy-3-methylbut-2-en-1-yl-diphosphate:oxidized ferredoxin oxidoreductase (hydrating) | H(+) + 2-C-methyl-D-erythritol 2,4-cyclic diphosphate(2-) + 2 reduced ferredoxin <=> 2 oxidized ferredoxin + H2O + 1-hydroxy-2-methyl-2-(E)-butenyl 4-diphosphate | intracellular | 1.17.7.1 | Intca_2241 or MetaCyc_GH9U_2282_MONOMER | -
R08210 | Dimethylallyl diphosphate + H2O + NAD(+) <=> H(+) + NADH(2-) + 1-hydroxy-2-methyl-2-(E)-butenyl 4-diphosphate | intracellular | 1.17.1.2 | Intca_2689 | -
isopentenyl-diphosphate:NAD(P)+ oxidoreductase | H2O + NADP(+) + Isopentenyl diphosphate <=> H(+) + NADPH + 1-hydroxy-2-methyl-2-(E)-butenyl 4-diphosphate | intracellular | 1.17.1.2 | Intca_2689 or MetaCyc_GH9U_2734_MONOMER | -
isopentenyl-diphosphate:NAD+ oxidoreductase | H2O + NAD(+) + Isopentenyl diphosphate <=> H(+) + NADH(2-) + 1-hydroxy-2-methyl-2-(E)-butenyl 4-diphosphate | intracellular | 1.17.1.2 | Intca_2689 | -
2-trans,6-trans-farnesol:NADP+ 1-oxidoreductase | H(+) + (2E,6E)-farnesal + NADPH <=> (2E,6E)-farnesol + NADP(+) | intracellular | 1.1.1.216 | - | -
ATP:4-(Cytidine 5'-diphospho)-2-C-methyl-D-erythritol 2-phosphotransferase | H(+) + 4-CDP-2-C-methyl-D-erythritol 2-phosphate + ADP <=> 4-CDP-2-C-methyl-D-erythritol(2-) + ATP | intracellular | 2.7.1.148 | Intca_0911 or MetaCyc_GH9U_926_MONOMER | -
2-Phospho-4-(cytidine 5'-diphospho)-2-C-methyl-D-erythritol CMP-lyase (cyclizing) | 4-CDP-2-C-methyl-D-erythritol 2-phosphate <=> 2-C-methyl-D-erythritol 2,4-cyclic diphosphate(2-) + CMP | intracellular | 4.6.1.12 | Intca_2924 or MetaCyc_GH9U_2975_MONOMER | -
Isopentenyl-diphosphate delta3-delta2-isomerase | Dimethylallyl diphosphate <=> Isopentenyl diphosphate | intracellular | 5.3.3.2 | Intca_3521 or MetaCyc_GH9U_3575_MONOMER | -
GPPSYN-RXN | Dimethylallyl diphosphate + Isopentenyl diphosphate <=> Geranyl diphosphate + diphosphate(3-) | intracellular | 2.5.1.1, 2.5.1.10, 2.5.1.29 | Intca_1960 | -
Z-farnesyl diphosphate synthase | 3 H(+) + Geranyl diphosphate + Isopentenyl diphosphate <=> diphosphate(3-) + (2Z,6E)-Farnesyl diphosphate | intracellular | 2.5.1.68 | Intca_0997 | -
Geranyl-diphosphate:isopentenyl-diphosphate geranyltrans-transferase | Geranyl diphosphate + Isopentenyl diphosphate <=> diphosphate(3-) + Farnesyl diphosphate | intracellular | 2.5.1.1, 2.5.1.10, 2.5.1.29 | Intca_1960 | -
(2E,6E)-farnesyl-diphosphate:isopentenyl-diphosphate cistransferase (adding 8 isopentenyl units) | Farnesyl diphosphate + 8 Isopentenyl diphosphate <=> 8 diphosphate(3-) + Undecaprenyl diphosphate | intracellular | 2.5.1.31 | Intca_2125 or MetaCyc_GH9U_1014_MONOMER or MetaCyc_GH9U_2166_MONOMER | -
trans,trans-Farnesyl-diphosphate:isopentenyl-diphosphate farnesyltranstransferase | Farnesyl diphosphate + Isopentenyl diphosphate <=> diphosphate(3-) + Geranylgeranyl diphosphate | intracellular | 2.5.1.29 | Intca_1960 | -
(2E,6E)-farnesyl-diphosphate:isopentenyl-diphosphate farnesyltranstransferase (adding 4 isopentenyl units) | Farnesyl diphosphate + 4 Isopentenyl diphosphate <=> 4 diphosphate(3-) + all-trans-Heptaprenyl diphosphate | intracellular | 2.5.1.30 | Intca_0700 | -